One subsystem of 1056 (emmaatlls/git_repository_emma), a genome-scale metabolic model of an organism or community that the file does not name: 3 reactions and 3 genes.
The model file names no subsystems; reactions are grouped by the subsystem or pathway that their identifiers have in BiGG, VMH, KEGG or MetaCyc, so a group may be only a fragment of its pathway.

1. Dehydrogluconokinase, EC 2.7.1.13
   2-Dehydro-D-gluconate + ATP + 2 H+ -> 6-Phospho-2-dehydro-D-gluconate + ADP  (cytosol)
   Genes: LGNGDG_00316

2. Phosphogluconate 2 dehydrogenase, EC 1.1.1.43
   6-Phospho-2-dehydro-D-gluconate + NADPH <-> 6-Phospho-D-gluconate + 2 H+ + NADP+  (cytosol)
   Genes: LGNGDG_00315

3. Gluconate 2 dehydrogenase  periplasm
   D-Gluconate [periplasm] + Ubiquinone-8 [cytosol] <-> 2-Dehydro-D-gluconate [periplasm] + Ubiquinol-8 [cytosol]
   Genes: LGNGDG_03582

Genes: LGNGDG_00316, LGNGDG_03582, LGNGDG_00315

Subsystem: Glycolysis